Pathway: Pantothenate and CoA biosynthesis - Pseudoalteromonas sp. Bsw20308
KEGG pathway pbw00770
Organism: Pseudoalteromonas sp. Bsw20308 (Prokaryotes > Bacteria > other Gammaproteobacteria > Pseudoalteromonas)
Genes are placed on KEGG's reference pathway by orthology. The organism may not use every step.
Class: Metabolism > Metabolism of cofactors and vitamins

Coenzyme A biosynthesis, pantothenate => CoA (module M00120, complete in this genome)
1) Pantothenate => D-4'-Phosphopantothenate. ATP + Pantothenate <=> ADP + D-4'-Phosphopantothenate (R03018, EC 2.7.1.33). Catalysed by type III pantothenate kinase: D172_016805.
2) D-4'-Phosphopantothenate => (R)-4'-Phosphopantothenoyl-L-cysteine. CTP + D-4'-Phosphopantothenate + L-Cysteine <=> CMP + Diphosphate + (R)-4'-Phosphopantothenoyl-L-cysteine (R04231, EC 6.3.2.5). Catalysed by phosphopantothenoylcysteine decarboxylase / phosphopantothenate---cysteine ligase: D172_002445.
3) (R)-4'-Phosphopantothenoyl-L-cysteine => Pantetheine 4'-phosphate. (R)-4'-Phosphopantothenoyl-L-cysteine <=> Pantetheine 4'-phosphate + CO2 (R03269, EC 4.1.1.36). Catalysed by phosphopantothenoylcysteine decarboxylase / phosphopantothenate---cysteine ligase: D172_002445.
4) Pantetheine 4'-phosphate <=> Dephospho-CoA. ATP + Pantetheine 4'-phosphate <=> Diphosphate + Dephospho-CoA (R03035, EC 2.7.7.3). Catalysed by pantetheine-phosphate adenylyltransferase: D172_013920.
5) Dephospho-CoA => CoA. ATP + Dephospho-CoA <=> ADP + CoA (R00130, EC 2.7.1.24). Catalysed by dephospho-CoA kinase: coaE (D172_002305).

Pantothenate biosynthesis, valine/L-aspartate => pantothenate (module M00119, partly present)
1) L-Valine <=> 3-Methyl-2-oxobutanoic acid. L-Valine + 2-Oxoglutarate <=> 3-Methyl-2-oxobutanoic acid + L-Glutamate (R01214, EC 2.6.1.42). Catalysed by branched-chain amino acid aminotransferase: D172_010290.
2) 3-Methyl-2-oxobutanoic acid => 2-Dehydropantoate. 5,10-Methylenetetrahydrofolate + 3-Methyl-2-oxobutanoic acid + H2O <=> Tetrahydrofolate + 2-Dehydropantoate (R01226, EC 2.1.2.11). Catalysed by 3-methyl-2-oxobutanoate hydroxymethyltransferase: panB (D172_014430).
3) 2-Dehydropantoate <=> (R)-Pantoate. (R)-Pantoate + NADP+ <=> 2-Dehydropantoate + NADPH + H+ (R02472, EC 1.1.1.169). Catalysed by 2-dehydropantoate 2-reductase: D172_013905.
4) New starting compound: L-Aspartate => beta-Alanine. L-Aspartate <=> beta-Alanine + CO2 (R00489, EC 4.1.1.11). Catalysed by aspartate 1-decarboxylase: D172_013985.
5) (R)-Pantoate + beta-Alanine => Pantothenate. ATP + (R)-Pantoate + beta-Alanine <=> AMP + Diphosphate + Pantothenate (R02473, EC 6.3.2.1). Catalysed by pantoate--beta-alanine ligase: D172_014435.

Further reactions
* Pantetheine 4'-phosphate <=> Dephospho-CoA. Dephospho-CoA + H2O <=> Pantetheine 4'-phosphate + AMP (R03036, EC 3.6.1.9). Catalysed by nucleoside triphosphate diphosphatase: mazG (D172_013700).
* CoA + Apo-[acyl-carrier protein] => Acyl-carrier protein + Adenosine 3',5'-bisphosphate. CoA + Apo-[acyl-carrier protein] <=> Adenosine 3',5'-bisphosphate + Acyl-carrier protein (R01625, EC 2.7.8.-). Catalysed by 4'-phosphopantetheinyl transferase: D172_010740.
* Acyl-carrier protein => Pantetheine 4'-phosphate + Apo-[acyl-carrier protein]. Acyl-carrier protein + H2O <=> Pantetheine 4'-phosphate + Apo-[acyl-carrier protein] (R01623, EC 3.1.4.14). Catalysed by acyl carrier protein phosphodiesterase: D172_003860.
* Pyruvate => (S)-2-Acetolactate. (S)-2-Acetolactate + CO2 <=> 2 Pyruvate (R00226, EC 2.2.1.6). Catalysed by acetolactate synthase I/II/III large subunit: D172_016115, D172_019670; acetolactate synthase I/III small subunit: ilvH (D172_019665); acetolactate synthase II small subunit: D172_016110.
* (S)-2-Acetolactate => (R)-2,3-Dihydroxy-3-methylbutanoate. (R)-2,3-Dihydroxy-3-methylbutanoate + NADP+ <=> (S)-2-Acetolactate + NADPH + H+ (R04439, EC 1.1.1.86). Catalysed by ketol-acid reductoisomerase: D172_013145.
* (R)-2,3-Dihydroxy-3-methylbutanoate => 3-Methyl-2-oxobutanoic acid. (R)-2,3-Dihydroxy-3-methylbutanoate <=> 3-Methyl-2-oxobutanoic acid + H2O (R04441, EC 4.2.1.9). Catalysed by dihydroxy-acid dehydratase: D172_016105.
* Pantetheine => Pantetheine 4'-phosphate. ATP + Pantetheine <=> ADP + Pantetheine 4'-phosphate (R02971, EC 2.7.1.33). Catalysed by type III pantothenate kinase: D172_016805.
* N-((R)-Pantothenoyl)-L-cysteine => (R)-4'-Phosphopantothenoyl-L-cysteine. ATP + N-((R)-Pantothenoyl)-L-cysteine <=> ADP + (R)-4'-Phosphopantothenoyl-L-cysteine (R04391, EC 2.7.1.33). Catalysed by type III pantothenate kinase: D172_016805.

Modules complete in this genome
* Valine/isoleucine biosynthesis, pyruvate => valine / 2-oxobutanoate => isoleucine (M00019)
* Coenzyme A biosynthesis, pantothenate => CoA (M00120)
